One subsystem of AGORA2 Klebsiella pneumoniae subsp pneumoniae 1084, a genome-scale metabolic model of Klebsiella pneumoniae subsp pneumoniae 1084, version 2.01: 478 reactions (part 2 of 2).
Reactions are grouped by the subsystem they have in other AGORA2 strains.

240. Glycylleucine diffusion extracellular to periplasm
   Glycylleucine [extracellular] ⇌ Glycylleucine [periplasm]

241. Transport of Glycylleucine by the Apical Pept1 Amino Acid Transporters, periplasmatic
   Glycylleucine [periplasm] + H+ [periplasm] → Glycylleucine [cytoplasm] + H+ [cytoplasm]

242. Glycyl-L-methionine diffusion extracellular to periplasm
   Glycyl-L-methionine [extracellular] ⇌ Glycyl-L-methionine [periplasm]

243. Glycyl-L-methionine transport via ABC system, periplasmatic
   ATP [cytoplasm] + Glycyl-L-methionine [periplasm] + H2O [cytoplasm] → ADP [cytoplasm] + Glycyl-L-methionine [cytoplasm] + H+ [cytoplasm] + phosphate [cytoplasm]

244. Glycylphenylalanine diffusion extracellular to periplasm
   Glycylphenylalanine [extracellular] ⇌ Glycylphenylalanine [periplasm]

245. Glycyl-L-phenylalanine transport via ABC system, periplasmatic
   ATP [cytoplasm] + Glycylphenylalanine [periplasm] + H2O [cytoplasm] → ADP [cytoplasm] + Glycylphenylalanine [cytoplasm] + H+ [cytoplasm] + phosphate [cytoplasm]

246. Glycylproline diffusion extracellular to periplasm
   Glycylproline [extracellular] ⇌ Glycylproline [periplasm]

247. Glycyl-L-proline transport via ABC system, periplasmatic
   ATP [cytoplasm] + Glycylproline [periplasm] + H2O [cytoplasm] → ADP [cytoplasm] + Glycylproline [cytoplasm] + H+ [cytoplasm] + phosphate [cytoplasm]

248. Glycyl-L-tyrosine diffusion extracellular to periplasm
   Glycyl-L-tyrosine [extracellular] ⇌ Glycyl-L-tyrosine [periplasm]

249. Glycyl-L-tyrosine transport via ABC system, periplasmatic
   ATP [cytoplasm] + Glycyl-L-tyrosine [periplasm] + H2O [cytoplasm] → ADP [cytoplasm] + Glycyl-L-tyrosine [cytoplasm] + H+ [cytoplasm] + phosphate [cytoplasm]

250. Glycine diffusion extracellular to periplasm
   Glycine [extracellular] ⇌ Glycine [periplasm]

251. Glycine Reversible Transport via Proton Symport, periplasmatic
   Glycine [periplasm] + H+ [periplasm] ⇌ Glycine [cytoplasm] + H+ [cytoplasm]

252. Guanosine diffusion extracellular to periplasm
   Guanosine [extracellular] ⇌ Guanosine [periplasm]

253. Guanosine Transport in via Proton Symport Reversible, periplasmatic
   Guanosine [periplasm] + H+ [periplasm] ⇌ Guanosine [cytoplasm] + H+ [cytoplasm]

254. Water diffusion extracellular to periplasm
   H2O [extracellular] ⇌ H2O [periplasm]

255. H2O Transport via Diffusion, periplasmatic
   H2O [periplasm] ⇌ H2O [cytoplasm]

256. hydrogen transport, periplasmatic
   Hydrogen [cytoplasm] ⇌ Hydrogen [periplasm]

257. Hydrogen diffusion extracellular to periplasm
   Hydrogen [extracellular] ⇌ Hydrogen [periplasm]

258. Hexadecanoate (n-C16:0) diffusion extracellular to periplasm
   Hexadecanoate (n-C16:0) [extracellular] ⇌ Hexadecanoate (n-C16:0) [periplasm]

259. Hexadecanoate transport via proton symport, periplasmatic
   H+ [periplasm] + Hexadecanoate (n-C16:0) [periplasm] → H+ [cytoplasm] + Hexadecanoate (n-C16:0) [cytoplasm]

260. hexanesulfonate diffusion extracellular to periplasm
   hexanesulfonate [extracellular] ⇌ hexanesulfonate [periplasm]

261. hexanesulfonate transport via ABC system, periplasmatic
   ATP [cytoplasm] + H2O [cytoplasm] + hexanesulfonate [periplasm] → ADP [cytoplasm] + H+ [cytoplasm] + hexanesulfonate [cytoplasm] + phosphate [cytoplasm]

262. Mercury (Hg+2) ABC transporter, periplasmatic
   ATP [cytoplasm] + H2O [cytoplasm] + Hg2+ [cytoplasm] → ADP [cytoplasm] + H+ [cytoplasm] + Hg2+ [periplasm] + phosphate [cytoplasm]

263. Hg2+ diffusion extracellular to periplasm
   Hg2+ [extracellular] ⇌ Hg2+ [periplasm]

264. L-histidine diffusion extracellular to periplasm
   L-histidine [extracellular] ⇌ L-histidine [periplasm]

265. L-histidine transport via ABC system, periplasmatic, EC 3.6.3.21
   ATP [cytoplasm] + H2O [cytoplasm] + L-histidine [periplasm] → ADP [cytoplasm] + H+ [cytoplasm] + L-histidine [cytoplasm] + phosphate [cytoplasm]

266. L-histidine reversible transport via proton symport, periplasmatic
   H+ [periplasm] + L-histidine [periplasm] ⇌ H+ [cytoplasm] + L-histidine [cytoplasm]

267. Hypoxanthine diffusion extracellular to periplasm
   Hypoxanthine [extracellular] ⇌ Hypoxanthine [periplasm]

268. Hypoxanthine transport irreversible, periplasmatic
   Hypoxanthine [periplasm] → Hypoxanthine [cytoplasm]

269. proton diffusion extracellular to periplasm
   H+ [extracellular] ⇌ H+ [periplasm]

270. L-isoleucine diffusion extracellular to periplasm
   L-isoleucine [extracellular] ⇌ L-isoleucine [periplasm]

271. L-isoleucine transport via ABC system, periplasmatic
   ATP [cytoplasm] + H2O [cytoplasm] + L-isoleucine [periplasm] → ADP [cytoplasm] + H+ [cytoplasm] + L-isoleucine [cytoplasm] + phosphate [cytoplasm]

272. L-isoleucine reversible transport via proton symport, periplasmatic
   H+ [periplasm] + L-isoleucine [periplasm] ⇌ H+ [cytoplasm] + L-isoleucine [cytoplasm]

273. myo-inositol diffusion extracellular to periplasm
   myo-inositol [extracellular] ⇌ myo-inositol [periplasm]

274. Transport of Inositol via Proton Symport, periplasmatic
   H+ [periplasm] + myo-inositol [periplasm] ⇌ H+ [cytoplasm] + myo-inositol [cytoplasm]

275. Inosine diffusion extracellular to periplasm
   Inosine [extracellular] ⇌ Inosine [periplasm]

276. Inosine Transport in via Proton Symport, Reversible, periplasmatic
   H+ [periplasm] + Inosine [periplasm] ⇌ H+ [cytoplasm] + Inosine [cytoplasm]

277. Isethionic acid diffusion extracellular to periplasm
   Isethionic acid [extracellular] ⇌ Isethionic acid [periplasm]

278. isethionate transport via ABC system, periplasmatic
   ATP [cytoplasm] + H2O [cytoplasm] + Isethionic acid [periplasm] → ADP [cytoplasm] + H+ [cytoplasm] + Isethionic acid [cytoplasm] + phosphate [cytoplasm]

279. Isoniazid diffusion extracellular to periplasm
   Isoniazid [extracellular] ⇌ Isoniazid [periplasm]

280. Isoniazid permease, periplasmatic
   Isoniazid [periplasm] ⇌ Isoniazid [cytoplasm]

281. Kestopentaose (4 fru, 1 glc inulin-type fructo-oligosaccharide) diffusion extracellular to periplasm
   Kestopentaose (4 fru, 1 glc inulin-type fructo-oligosaccharide) [extracellular] ⇌ Kestopentaose (4 fru, 1 glc inulin-type fructo-oligosaccharide) [periplasm]

282. Kestotetraose (3 fru, 1 glc inulin-type fructo-oligosaccharide) diffusion extracellular to periplasm
   Kestotetraose (3 fru, 1 glc inulin-type fructo-oligosaccharide) [extracellular] ⇌ Kestotetraose (3 fru, 1 glc inulin-type fructo-oligosaccharide) [periplasm]

283. Kestose (2 fru, 1 glc inulin-type fructo-oligosaccharide) diffusion extracellular to periplasm
   Kestose (2 fru, 1 glc inulin-type fructo-oligosaccharide) [extracellular] ⇌ Kestose (2 fru, 1 glc inulin-type fructo-oligosaccharide) [periplasm]

284. potassium diffusion extracellular to periplasm
   potassium [extracellular] ⇌ potassium [periplasm]

285. potassium transport via uniport reversible (facilitated diffusion), periplasmatic
   potassium [periplasm] ⇌ potassium [cytoplasm]

286. potassium proton antiporter irreversible, periplasmatic
   H+ [periplasm] + potassium [cytoplasm] → H+ [cytoplasm] + potassium [periplasm]

287. Lactulose diffusion extracellular to periplasm
   Lactulose [extracellular] ⇌ Lactulose [periplasm]

288. Lactulose transport via proton symport, periplasmatic
   H+ [periplasm] + Lactulose [periplasm] ⇌ H+ [cytoplasm] + Lactulose [cytoplasm]

289. D-lactate diffusion extracellular to periplasm
   D-lactate [extracellular] ⇌ D-lactate [periplasm]

290. D-Lactate Transport via Proton Symport, periplasmatic
   H+ [periplasm] + D-lactate [periplasm] ⇌ H+ [cytoplasm] + D-lactate [cytoplasm]

291. L-lactate diffusion extracellular to periplasm
   L-lactate [extracellular] ⇌ L-lactate [periplasm]

292. L-Lactate Reversible Transport via Proton Symport, periplasmatic
   H+ [periplasm] + L-lactate [periplasm] ⇌ H+ [cytoplasm] + L-lactate [cytoplasm]

293. Lactose diffusion extracellular to periplasm
   Lactose [extracellular] ⇌ Lactose [periplasm]

294. lactose transport via ABC system (import), periplasmatic
   ATP [cytoplasm] + H2O [cytoplasm] + Lactose [periplasm] → ADP [cytoplasm] + H+ [cytoplasm] + Lactose [cytoplasm] + phosphate [cytoplasm]

295. Lactose transport via proton symport, periplasmatic
   H+ [periplasm] + Lactose [periplasm] ⇌ H+ [cytoplasm] + Lactose [cytoplasm]

296. L-cysteate(1-) diffusion extracellular to periplasm
   L-cysteate(1-) [extracellular] ⇌ L-cysteate(1-) [periplasm]

297. L-cysteate transport via ABC system, periplasmatic
   L-cysteate(1-) [periplasm] + ATP [cytoplasm] + H2O [cytoplasm] → L-cysteate(1-) [cytoplasm] + ADP [cytoplasm] + H+ [cytoplasm] + phosphate [cytoplasm]

298. L-leucine diffusion extracellular to periplasm
   L-leucine [extracellular] ⇌ L-leucine [periplasm]

299. L-leucine transport via ABC system, periplasmatic
   ATP [cytoplasm] + H2O [cytoplasm] + L-leucine [periplasm] → ADP [cytoplasm] + H+ [cytoplasm] + L-leucine [cytoplasm] + phosphate [cytoplasm]

300. L-leucine reversible transport via proton symport, periplasmatic
   H+ [periplasm] + L-leucine [periplasm] ⇌ H+ [cytoplasm] + L-leucine [cytoplasm]

301. Glycodeoxycholic Acid diffusion extracellular to periplasm
   Glycodeoxycholic Acid [extracellular] ⇌ Glycodeoxycholic Acid [periplasm]

302. Maltohexaose diffusion extracellular to periplasm
   Maltohexaose [extracellular] ⇌ Maltohexaose [periplasm]

303. maltohexaose transport via ABC system, periplasmatic
   ATP [cytoplasm] + H2O [cytoplasm] + Maltohexaose [periplasm] → ADP [cytoplasm] + H+ [cytoplasm] + Maltohexaose [cytoplasm] + phosphate [cytoplasm]

304. maltotriose diffusion extracellular to periplasm
   maltotriose [extracellular] ⇌ maltotriose [periplasm]

305. Maltotriose transport via ABC system, periplasmatic, EC 3.6.3
   ATP [cytoplasm] + H2O [cytoplasm] + maltotriose [periplasm] → ADP [cytoplasm] + H+ [cytoplasm] + maltotriose [cytoplasm] + phosphate [cytoplasm]

306. Maltose diffusion extracellular to periplasm
   Maltose [extracellular] ⇌ Maltose [periplasm]

307. maltose transport via ABC system, periplasmatic, EC 3.6.3.19
   ATP [cytoplasm] + H2O [cytoplasm] + Maltose [periplasm] → ADP [cytoplasm] + H+ [cytoplasm] + Maltose [cytoplasm] + phosphate [cytoplasm]

308. maltose transport via PEP:Pyr PTS, periplasmatic
   Maltose [periplasm] + Phosphoenolpyruvate [cytoplasm] → Maltose 6-phosphate [cytoplasm] + Pyruvate [cytoplasm]

309. (S)-malate(2-) diffusion extracellular to periplasm
   L-malate [extracellular] ⇌ L-malate [periplasm]

310. Malate transport via proton symport (2 H), periplasmatic
   2 H+ [periplasm] + L-malate [periplasm] → 2 H+ [cytoplasm] + L-malate [cytoplasm]

311. D-Mannose 6-phosphate diffusion extracellular to periplasm
   D-Mannose 6-phosphate [extracellular] ⇌ D-Mannose 6-phosphate [periplasm]

312. Mannose-6-phosphate transport via phosphate antiport, periplasmatic
   D-Mannose 6-phosphate [periplasm] + 2 phosphate [cytoplasm] → D-Mannose 6-phosphate [cytoplasm] + 2 phosphate [periplasm]

313. mannotriose (beta-1,4) diffusion extracellular to periplasm
   mannotriose (beta-1,4) [extracellular] ⇌ mannotriose (beta-1,4) [periplasm]

314. mannotriose transport via ABC transporter, periplasmatic
   ATP [cytoplasm] + H2O [cytoplasm] + mannotriose (beta-1,4) [periplasm] → ADP [cytoplasm] + H+ [cytoplasm] + mannotriose (beta-1,4) [cytoplasm] + phosphate [cytoplasm]

315. D-Mannose diffusion extracellular to periplasm
   D-Mannose [extracellular] ⇌ D-Mannose [periplasm]

316. mannose transport via ABC transporter, periplasmatic
   ATP [cytoplasm] + H2O [cytoplasm] + D-Mannose [periplasm] → ADP [cytoplasm] + H+ [cytoplasm] + D-Mannose [cytoplasm] + phosphate [cytoplasm]

317. D-mannose transport via PEP:Pyr PTS, periplasmatic
   D-Mannose [periplasm] + Phosphoenolpyruvate [cytoplasm] → D-Mannose 6-phosphate [cytoplasm] + Pyruvate [cytoplasm]

318. Melibiose diffusion extracellular to periplasm
   Melibiose [extracellular] ⇌ Melibiose [periplasm]

319. melibiose transport via ABC system (import), periplasmatic
   ATP [cytoplasm] + H2O [cytoplasm] + Melibiose [periplasm] → ADP [cytoplasm] + H+ [cytoplasm] + Melibiose [cytoplasm] + phosphate [cytoplasm]

320. Melibiose transport in via symport, reversible, periplasmatic
   H+ [periplasm] + Melibiose [periplasm] ⇌ H+ [cytoplasm] + Melibiose [cytoplasm]

321. methanol diffusion extracellular to periplasm
   methanol [extracellular] ⇌ methanol [periplasm]

322. Methanol Diffusion, periplasmatic
   methanol [periplasm] ⇌ methanol [cytoplasm]

323. L-methionyl-L-alanine diffusion extracellular to periplasm
   L-methionyl-L-alanine [extracellular] ⇌ L-methionyl-L-alanine [periplasm]

324. L-methionyl-L-alanine transport via ABC system, periplasmatic
   ATP [cytoplasm] + H2O [cytoplasm] + L-methionyl-L-alanine [periplasm] → ADP [cytoplasm] + H+ [cytoplasm] + L-methionyl-L-alanine [cytoplasm] + phosphate [cytoplasm]

325. L-methionine-R-sulfoxide diffusion extracellular to periplasm
   L-methionine-R-sulfoxide [extracellular] ⇌ L-methionine-R-sulfoxide [periplasm]

326. L-methionine R-oxide transport via ABC system, periplasmatic
   ATP [cytoplasm] + H2O [cytoplasm] + L-methionine-R-sulfoxide [periplasm] → ADP [cytoplasm] + H+ [cytoplasm] + L-methionine-R-sulfoxide [cytoplasm] + phosphate [cytoplasm]

327. L-Methionine Sulfoxide diffusion extracellular to periplasm
   L-Methionine Sulfoxide [extracellular] ⇌ L-Methionine Sulfoxide [periplasm]

328. L-methionine S-oxide transport via ABC system, periplasmatic
   ATP [cytoplasm] + H2O [cytoplasm] + L-Methionine Sulfoxide [periplasm] → ADP [cytoplasm] + H+ [cytoplasm] + L-Methionine Sulfoxide [cytoplasm] + phosphate [cytoplasm]

329. D-Methionine diffusion extracellular to periplasm
   D-Methionine [extracellular] ⇌ D-Methionine [periplasm]

330. D-methionine transport via ABC system, periplasmatic
   ATP [cytoplasm] + H2O [cytoplasm] + D-Methionine [periplasm] → ADP [cytoplasm] + H+ [cytoplasm] + D-Methionine [cytoplasm] + phosphate [cytoplasm]

331. L-methionine diffusion extracellular to periplasm
   L-methionine [extracellular] ⇌ L-methionine [periplasm]

332. L-methionine transport via ABC system, periplasmatic
   ATP [cytoplasm] + H2O [cytoplasm] + L-methionine [periplasm] → ADP [cytoplasm] + H+ [cytoplasm] + L-methionine [cytoplasm] + phosphate [cytoplasm]

333. magnesium diffusion extracellular to periplasm
   magnesium [extracellular] ⇌ magnesium [periplasm]

334. magnesium transport via ABC system, periplasmatic
   ATP [cytoplasm] + H2O [cytoplasm] + magnesium [periplasm] → ADP [cytoplasm] + H+ [cytoplasm] + magnesium [cytoplasm] + phosphate [cytoplasm]

335. magnesium transport in/out via permease (no H+), periplasmatic
   magnesium [cytoplasm] ⇌ magnesium [periplasm]

336. Facilitated Diffusion via Aquaporin into Extracellular Space, periplasmatic
   methylammonium [cytoplasm] ⇌ methylammonium [periplasm]

337. methylammonium diffusion extracellular to periplasm
   methylammonium [extracellular] ⇌ methylammonium [periplasm]

338. Mn2+ diffusion extracellular to periplasm
   Mn2+ [extracellular] ⇌ Mn2+ [periplasm]

339. manganese transport via ABC system, periplasmatic
   ATP [cytoplasm] + H2O [cytoplasm] + Mn2+ [periplasm] → ADP [cytoplasm] + H+ [cytoplasm] + Mn2+ [cytoplasm] + phosphate [cytoplasm]

340. manganese transport in via proton symport, periplasmatic
   H+ [periplasm] + Mn2+ [periplasm] → H+ [cytoplasm] + Mn2+ [cytoplasm]

341. D-Mannitol diffusion extracellular to periplasm
   D-Mannitol [extracellular] ⇌ D-Mannitol [periplasm]

342. mannitol transport via PEP:Pyr PTS, periplasmatic
   D-Mannitol [periplasm] + Phosphoenolpyruvate [cytoplasm] → D-Mannitol 1-phosphate [cytoplasm] + Pyruvate [cytoplasm]

343. 3-(n-Morpholino)Propanesulfonic Acid diffusion extracellular to periplasm
   3-(n-Morpholino)Propanesulfonic Acid [extracellular] ⇌ 3-(n-Morpholino)Propanesulfonic Acid [periplasm]

344. MOPS transport via ABC system, periplasmatic
   ATP [cytoplasm] + H2O [cytoplasm] + 3-(n-Morpholino)Propanesulfonic Acid [periplasm] → ADP [cytoplasm] + H+ [cytoplasm] + 3-(n-Morpholino)Propanesulfonic Acid [cytoplasm] + phosphate [cytoplasm]

345. methanesulfonate diffusion extracellular to periplasm
   methanesulfonate [extracellular] ⇌ methanesulfonate [periplasm]

346. methanesulfonate transport via ABC system (periplasm), periplasmatic
   ATP [cytoplasm] + H2O [cytoplasm] + methanesulfonate [periplasm] → ADP [cytoplasm] + H+ [cytoplasm] + methanesulfonate [cytoplasm] + phosphate [cytoplasm]

347. Sodium diffusion extracellular to periplasm
   Sodium [extracellular] ⇌ Sodium [periplasm]

348. Nicotinic acid transport by proton symport reversible, periplasmatic
   H+ [cytoplasm] + Nicotinate [cytoplasm] ⇌ H+ [periplasm] + Nicotinate [periplasm]

349. Nicotinate diffusion extracellular to periplasm
   Nicotinate [extracellular] ⇌ Nicotinate [periplasm]

350. Sodium Proton Antiporter (H:Na Is 1:1), periplasmatic
   H+ [periplasm] + Sodium [cytoplasm] ⇌ H+ [cytoplasm] + Sodium [periplasm]

351. Nicotinamide transport by proton symport reversible, periplasmatic
   H+ [cytoplasm] + Nicotinamide [cytoplasm] ⇌ H+ [periplasm] + Nicotinamide [periplasm]

352. Nicotinamide diffusion extracellular to periplasm
   Nicotinamide [extracellular] ⇌ Nicotinamide [periplasm]

353. Nitrosochloramphenicol diffusion extracellular to periplasm
   Nitrosochloramphenicol [extracellular] ⇌ Nitrosochloramphenicol [periplasm]

354. Transport of Ammonium ion, periplasmatic
   Ammonium [periplasm] ⇌ Ammonium [cytoplasm]

355. Ammonium diffusion extracellular to periplasm
   Ammonium [extracellular] ⇌ Ammonium [periplasm]

356. nickel diffusion extracellular to periplasm
   nickel [extracellular] ⇌ nickel [periplasm]

357. nickel transport via ABC system, periplasmatic
   ATP [cytoplasm] + H2O [cytoplasm] + nickel [periplasm] → ADP [cytoplasm] + H+ [cytoplasm] + nickel [cytoplasm] + phosphate [cytoplasm]

358. NMN diffusion extracellular to periplasm
   NMN [extracellular] ⇌ NMN [periplasm]

359. NMN permease, periplasmatic
   NMN [periplasm] → NMN [cytoplasm]

360. Nitrite diffusion extracellular to periplasm
   Nitrite [extracellular] ⇌ Nitrite [periplasm]

361. nitrite transport in via proton symport, reversible, periplasmatic
   H+ [periplasm] + Nitrite [periplasm] ⇌ H+ [cytoplasm] + Nitrite [cytoplasm]

362. Nitrate diffusion extracellular to periplasm
   Nitrate [extracellular] ⇌ Nitrate [periplasm]

363. nitrate transport via ABC system, periplasmatic, EC 3.6.3.26
   ATP [cytoplasm] + H2O [cytoplasm] + Nitrate [periplasm] → ADP [cytoplasm] + H+ [cytoplasm] + Nitrate [cytoplasm] + phosphate [cytoplasm]

364. nitrate transport in via proton symport, periplasmatic
   H+ [periplasm] + Nitrate [periplasm] → H+ [cytoplasm] + Nitrate [cytoplasm]

365. Nitrazepam, Benzalin, Neozepam diffusion extracellular to periplasm
   Nitrazepam, Benzalin, Neozepam [extracellular] ⇌ Nitrazepam, Benzalin, Neozepam [periplasm]

366. O2 transport in via diffusion, periplasmatic
   O2 [periplasm] → O2 [cytoplasm]

367. O2 diffusion extracellular to periplasm
   O2 [extracellular] ⇌ O2 [periplasm]

368. octadecanoate (n-C18:0) diffusion extracellular to periplasm
   octadecanoate (n-C18:0) [extracellular] ⇌ octadecanoate (n-C18:0) [periplasm]

369. Octadecanoate transport via proton symport, periplasmatic
   H+ [periplasm] + octadecanoate (n-C18:0) [periplasm] → H+ [cytoplasm] + octadecanoate (n-C18:0) [cytoplasm]

370. Oxalate secretion by diffusion, periplasmatic
   oxalate(2-) [cytoplasm] → oxalate(2-) [periplasm]

371. oxalate(2-) diffusion extracellular to periplasm
   oxalate(2-) [extracellular] ⇌ oxalate(2-) [periplasm]

372. Lead diffusion extracellular to periplasm
   Lead [extracellular] ⇌ Lead [periplasm]

373. Lead (Pb+2) ABC transporter, periplasmatic
   ATP [cytoplasm] + H2O [cytoplasm] + Lead [cytoplasm] → ADP [cytoplasm] + H+ [cytoplasm] + Lead [periplasm] + phosphate [cytoplasm]

374. Protoheme diffusion extracellular to periplasm
   Protoheme [extracellular] ⇌ Protoheme [periplasm]

375. Heme transport via ABC system, periplasmatic
   ATP [cytoplasm] + H2O [cytoplasm] + Protoheme [periplasm] → ADP [cytoplasm] + H+ [cytoplasm] + Protoheme [cytoplasm] + phosphate [cytoplasm]

376. L-phenylalanine diffusion extracellular to periplasm
   L-phenylalanine [extracellular] ⇌ L-phenylalanine [periplasm]

377. L-phenylalanine reversible transport via proton symport, periplasmatic
   H+ [periplasm] + L-phenylalanine [periplasm] ⇌ H+ [cytoplasm] + L-phenylalanine [cytoplasm]

378. phosphate transport via ABC system, periplasmatic
   ATP [cytoplasm] + H2O [cytoplasm] + phosphate [periplasm] → ADP [cytoplasm] + H+ [cytoplasm] + 2 phosphate [cytoplasm]

379. PIt6b irreversible, periplasmatic
   H+ [periplasm] + phosphate [periplasm] → H+ [cytoplasm] + phosphate [cytoplasm]

380. PIt7ir, periplasmatic
   3 Sodium [periplasm] + phosphate [periplasm] → 3 Sodium [cytoplasm] + phosphate [cytoplasm]

381. hydrogenphosphate diffusion extracellular to periplasm
   phosphate [extracellular] ⇌ phosphate [periplasm]

382. (R)-Pantothenate diffusion extracellular to periplasm
   (R)-Pantothenate [extracellular] ⇌ (R)-Pantothenate [periplasm]

383. Pantothenate sodium symporter, periplasmatic
   Sodium [periplasm] + (R)-Pantothenate [periplasm] → Sodium [cytoplasm] + (R)-Pantothenate [cytoplasm]

384. Diphosphate exporter, periplasmatic
   Diphosphate [cytoplasm] → Diphosphate [periplasm]

385. Diphosphate diffusion extracellular to periplasm
   Diphosphate [extracellular] ⇌ Diphosphate [periplasm]

386. Phenylpropanoate diffusion extracellular to periplasm
   Phenylpropanoate [extracellular] ⇌ Phenylpropanoate [periplasm]

387. 3-phenylpropionate transport via proton symport, reversible, periplasmatic
   H+ [periplasm] + Phenylpropanoate [periplasm] ⇌ H+ [cytoplasm] + Phenylpropanoate [cytoplasm]

388. L-proline diffusion extracellular to periplasm
   L-proline [extracellular] ⇌ L-proline [periplasm]

389. Transport of Proline via Pat4, periplasmatic
   L-proline [periplasm] ⇌ L-proline [cytoplasm]

390. L-proline transport via ABC system, periplasmatic
   ATP [cytoplasm] + H2O [cytoplasm] + L-proline [periplasm] → ADP [cytoplasm] + H+ [cytoplasm] + phosphate [cytoplasm] + L-proline [cytoplasm]

391. L proline transport in via proton symport, periplasmatic
   H+ [periplasm] + L-proline [periplasm] → H+ [cytoplasm] + L-proline [cytoplasm]

392. Na+/Proline-L Symporter, periplasmatic
   Sodium [periplasm] + L-proline [periplasm] → Sodium [cytoplasm] + L-proline [cytoplasm]

393. Putrescine diffusion extracellular to periplasm
   Putrescine [extracellular] ⇌ Putrescine [periplasm]

394. Putrescine-ABC transport, periplasmatic, EC 3.6.3.31
   ATP [cytoplasm] + H2O [cytoplasm] + Putrescine [periplasm] → ADP [cytoplasm] + H+ [cytoplasm] + phosphate [cytoplasm] + Putrescine [cytoplasm]

395. putrescine excretion (cytosol to extracellular), periplasmatic
   Putrescine [cytoplasm] → Putrescine [periplasm]

396. R406 diffusion extracellular to periplasm
   R406 [extracellular] ⇌ R406 [periplasm]

397. R788 (Fostamatinib) diffusion extracellular to periplasm
   R788 (Fostamatinib) [extracellular] ⇌ R788 (Fostamatinib) [periplasm]

398. Raffinose diffusion extracellular to periplasm
   Raffinose [extracellular] ⇌ Raffinose [periplasm]

399. raffinose transport via ABC system (import), periplasmatic
   ATP [cytoplasm] + H2O [cytoplasm] + Raffinose [periplasm] → ADP [cytoplasm] + H+ [cytoplasm] + phosphate [cytoplasm] + Raffinose [cytoplasm]

400. Riboflavin diffusion extracellular to periplasm
   Riboflavin [extracellular] ⇌ Riboflavin [periplasm]

401. riboflavin transport in via proton symport reversible, periplasmatic
   H+ [periplasm] + Riboflavin [periplasm] ⇌ H+ [cytoplasm] + Riboflavin [cytoplasm]

402. D-ribose diffusion extracellular to periplasm
   D-ribose [extracellular] ⇌ D-ribose [periplasm]

403. D-ribose transport via ABC system, periplasmatic, EC 3.6.3.17
   ATP [cytoplasm] + H2O [cytoplasm] + D-ribose [periplasm] → ADP [cytoplasm] + H+ [cytoplasm] + phosphate [cytoplasm] + D-ribose [cytoplasm]

404. D-ribose transport out via ABC system, periplasmatic
   ATP [cytoplasm] + H2O [cytoplasm] + D-ribose [cytoplasm] → ADP [cytoplasm] + H+ [cytoplasm] + phosphate [cytoplasm] + D-ribose [periplasm]

405. L-Rhamnose diffusion extracellular to periplasm
   L-Rhamnose [extracellular] ⇌ L-Rhamnose [periplasm]

406. L-rhamnose transport via proton symport, periplasmatic
   H+ [periplasm] + L-Rhamnose [periplasm] ⇌ H+ [cytoplasm] + L-Rhamnose [cytoplasm]

407. Salicin diffusion extracellular to periplasm
   Salicin [extracellular] ⇌ Salicin [periplasm]

408. salicin transport via PEP:Pyr PTS, periplasmatic
   Phosphoenolpyruvate [cytoplasm] + Salicin [periplasm] → Pyruvate [cytoplasm] + Salicin 6-phosphate [cytoplasm]

409. D-glucitol diffusion extracellular to periplasm
   D-glucitol [extracellular] ⇌ D-glucitol [periplasm]

410. D sorbitol transport via PEPPyr PTS, periplasmatic
   Phosphoenolpyruvate [cytoplasm] + D-glucitol [periplasm] → Pyruvate [cytoplasm] + D-Sorbitol 6-phosphate [cytoplasm]

411. D-serine diffusion extracellular to periplasm
   D-serine [extracellular] ⇌ D-serine [periplasm]

412. d_Serine transport via proton symport, periplasmatic
   H+ [periplasm] + D-serine [periplasm] ⇌ H+ [cytoplasm] + D-serine [cytoplasm]

413. L-serine diffusion extracellular to periplasm
   L-serine [extracellular] ⇌ L-serine [periplasm]

414. L-serine reversible transport via proton symport, periplasmatic
   H+ [periplasm] + L-serine [periplasm] ⇌ H+ [cytoplasm] + L-serine [cytoplasm]

415. Siroheme diffusion extracellular to periplasm
   Siroheme [extracellular] ⇌ Siroheme [periplasm]

416. Siroheme transport via ABC system, periplasmatic
   ATP [cytoplasm] + H2O [cytoplasm] + Siroheme [periplasm] → ADP [cytoplasm] + H+ [cytoplasm] + phosphate [cytoplasm] + Siroheme [cytoplasm]

417. sulfate diffusion extracellular to periplasm
   sulfate [extracellular] ⇌ sulfate [periplasm]

418. sulfate transport in via proton symport, periplasmatic
   H+ [periplasm] + sulfate [periplasm] ⇌ H+ [cytoplasm] + sulfate [cytoplasm]

419. sulfate transport via ABC system, periplasmatic, EC 3.6.3.25
   ATP [cytoplasm] + H2O [cytoplasm] + sulfate [periplasm] → ADP [cytoplasm] + H+ [cytoplasm] + phosphate [cytoplasm] + sulfate [cytoplasm]

420. Spermidine diffusion extracellular to periplasm
   Spermidine [extracellular] ⇌ Spermidine [periplasm]

421. spermidine transport via ABC system, periplasmatic, EC 3.6.3.31
   ATP [cytoplasm] + H2O [cytoplasm] + Spermidine [periplasm] → ADP [cytoplasm] + H+ [cytoplasm] + phosphate [cytoplasm] + Spermidine [cytoplasm]

422. spermidine excretion (cytosol to extracellular), periplasmatic
   Spermidine [cytoplasm] → Spermidine [periplasm]

423. L-Sorbose diffusion extracellular to periplasm
   L-Sorbose [extracellular] ⇌ L-Sorbose [periplasm]

424. L-sorbose transport via ABC system, periplasmatic
   ATP [cytoplasm] + H2O [cytoplasm] + L-Sorbose [periplasm] → ADP [cytoplasm] + H+ [cytoplasm] + phosphate [cytoplasm] + L-Sorbose [cytoplasm]

425. Stachyose diffusion extracellular to periplasm
   Stachyose [extracellular] ⇌ Stachyose [periplasm]

426. stachyose transport via ABC system (import), periplasmatic
   ATP [cytoplasm] + H2O [cytoplasm] + Stachyose [periplasm] → ADP [cytoplasm] + H+ [cytoplasm] + phosphate [cytoplasm] + Stachyose [cytoplasm]

427. Succinate diffusion extracellular to periplasm
   Succinate [extracellular] ⇌ Succinate [periplasm]

428. succinate transport via proton symport (2 H), periplasmatic
   2 H+ [periplasm] + Succinate [periplasm] → 2 H+ [cytoplasm] + Succinate [cytoplasm]

429. Succinate transport via diffusion, periplasmatic
   Succinate [cytoplasm] ⇌ Succinate [periplasm]

430. Succintate transport via proton symport (3 H), periplasmatic
   3 H+ [periplasm] + Succinate [periplasm] → 3 H+ [cytoplasm] + Succinate [cytoplasm]

431. Sucrose diffusion extracellular to periplasm
   Sucrose [extracellular] ⇌ Sucrose [periplasm]

432. sucrose transport via PEP:Pyr PTS, periplasmatic
   Phosphoenolpyruvate [cytoplasm] + Sucrose [periplasm] → Pyruvate [cytoplasm] + Sucrose 6-phosphate [cytoplasm]

433. sulfoacetate diffusion extracellular to periplasm
   sulfoacetate [extracellular] ⇌ sulfoacetate [periplasm]

434. sulfoacetate transport via ABC system, periplasmatic
   ATP [cytoplasm] + H2O [cytoplasm] + sulfoacetate [periplasm] → ADP [cytoplasm] + H+ [cytoplasm] + phosphate [cytoplasm] + sulfoacetate [cytoplasm]

435. Taurine diffusion extracellular to periplasm
   Taurine [extracellular] ⇌ Taurine [periplasm]

436. taurine transport via ABC system, periplasmatic, EC 3.6.3.36
   ATP [cytoplasm] + H2O [cytoplasm] + Taurine [periplasm] → ADP [cytoplasm] + H+ [cytoplasm] + phosphate [cytoplasm] + Taurine [cytoplasm]

437. Taurocholate diffusion extracellular to periplasm
   taurocholate [extracellular] ⇌ taurocholate [periplasm]

438. taurochenodeoxycholate diffusion extracellular to periplasm
   taurochenodeoxycholate [extracellular] ⇌ taurochenodeoxycholate [periplasm]

439. Taurodeoxycholic acid diffusion extracellular to periplasm
   Taurodeoxycholic acid [extracellular] ⇌ Taurodeoxycholic acid [periplasm]

440. Thiamin diffusion extracellular to periplasm
   Thiamin [extracellular] ⇌ Thiamin [periplasm]

441. thiamine transport via ABC system, periplasmatic
   ATP [cytoplasm] + H2O [cytoplasm] + Thiamin [periplasm] → ADP [cytoplasm] + H+ [cytoplasm] + phosphate [cytoplasm] + Thiamin [cytoplasm]

442. Thiamine Transport in via Proton Antiport, periplasmatic
   H+ [cytoplasm] + Thiamin [periplasm] ⇌ H+ [periplasm] + Thiamin [cytoplasm]

443. L-threonine diffusion extracellular to periplasm
   L-threonine [extracellular] ⇌ L-threonine [periplasm]

444. L-threonine reversible transport via proton symport, periplasmatic
   H+ [periplasm] + L-threonine [periplasm] ⇌ H+ [cytoplasm] + L-threonine [cytoplasm]

445. Thymidine diffusion extracellular to periplasm
   Thymidine [extracellular] ⇌ Thymidine [periplasm]

446. Thymidine Transport in via Proton Symport Reversible, periplasmatic
   H+ [periplasm] + Thymidine [periplasm] ⇌ H+ [cytoplasm] + Thymidine [cytoplasm]

447. Trimethylamine N-oxide diffusion extracellular to periplasm
   Trimethylamine N-oxide [extracellular] ⇌ Trimethylamine N-oxide [periplasm]

448. trimethylamine diffusion extracellular to periplasm
   trimethylamine [extracellular] ⇌ trimethylamine [periplasm]

449. Trimethylamine transport via proton symport, reversible, periplasmatic
   H+ [periplasm] + trimethylamine [periplasm] ⇌ H+ [cytoplasm] + trimethylamine [cytoplasm]

450. Trehalose diffusion extracellular to periplasm
   Trehalose [extracellular] ⇌ Trehalose [periplasm]

451. trehalose transport via PEP:Pyr PTS, periplasmatic, EC 2.7.1.69
   Phosphoenolpyruvate [cytoplasm] + Trehalose [periplasm] → Pyruvate [cytoplasm] + alpha,alpha-Trehalose 6-phosphate [cytoplasm]

452. L-tryptophan diffusion extracellular to periplasm
   L-tryptophan [extracellular] ⇌ L-tryptophan [periplasm]

453. L-tryptophan reversible transport via proton symport, periplasmatic
   H+ [periplasm] + L-tryptophan [periplasm] ⇌ H+ [cytoplasm] + L-tryptophan [cytoplasm]

454. thiosulfate(2-) diffusion extracellular to periplasm
   thiosulfate(2-) [extracellular] ⇌ thiosulfate(2-) [periplasm]

455. thiosulfate transport via ABC system, periplasmatic, EC 3.6.3.25
   ATP [cytoplasm] + H2O [cytoplasm] + thiosulfate(2-) [periplasm] → ADP [cytoplasm] + H+ [cytoplasm] + phosphate [cytoplasm] + thiosulfate(2-) [cytoplasm]

456. tetradecanoate (n-C14:0) diffusion extracellular to periplasm
   tetradecanoate (n-C14:0) [extracellular] ⇌ tetradecanoate (n-C14:0) [periplasm]

457. Tetradecanoate transport via proton symport, periplasmatic
   H+ [periplasm] + tetradecanoate (n-C14:0) [periplasm] → H+ [cytoplasm] + tetradecanoate (n-C14:0) [cytoplasm]

458. tyraminium diffusion extracellular to periplasm
   Tyramine [extracellular] ⇌ Tyramine [periplasm]

459. Tyramine transport in via proton symport reversible, periplasmatic
   H+ [periplasm] + Tyramine [periplasm] ⇌ H+ [cytoplasm] + Tyramine [cytoplasm]

460. L-tyrosine diffusion extracellular to periplasm
   L-tyrosine [extracellular] ⇌ L-tyrosine [periplasm]

461. uracil diffusion extracellular to periplasm
   uracil [extracellular] ⇌ uracil [periplasm]

462. uracil transport in via proton symport, periplasmatic
   H+ [periplasm] + uracil [periplasm] → H+ [cytoplasm] + uracil [cytoplasm]

463. Urea diffusion extracellular to periplasm
   Urea [extracellular] ⇌ Urea [periplasm]

464. Urea Transport via Facilitate Diffusion, periplasmatic
   Urea [periplasm] ⇌ Urea [cytoplasm]

465. Uridine diffusion extracellular to periplasm
   Uridine [extracellular] ⇌ Uridine [periplasm]

466. Uridine Transport in via Proton Symport Reversible, periplasmatic
   H+ [periplasm] + Uridine [periplasm] ⇌ H+ [cytoplasm] + Uridine [cytoplasm]

467. L-valine diffusion extracellular to periplasm
   L-valine [extracellular] ⇌ L-valine [periplasm]

468. L-valine transport via ABC system, periplasmatic
   ATP [cytoplasm] + H2O [cytoplasm] + L-valine [periplasm] → ADP [cytoplasm] + H+ [cytoplasm] + phosphate [cytoplasm] + L-valine [cytoplasm]

469. L-valine reversible transport via proton symport, periplasmatic
   H+ [periplasm] + L-valine [periplasm] ⇌ H+ [cytoplasm] + L-valine [cytoplasm]

470. Xanthine diffusion extracellular to periplasm
   Xanthine [extracellular] ⇌ Xanthine [periplasm]

471. xanthine transport in via proton symport, periplasmatic
   H+ [periplasm] + Xanthine [periplasm] → H+ [cytoplasm] + Xanthine [cytoplasm]

472. Xylooligosaccharide, xylotetraose diffusion extracellular to periplasm
   Xylooligosaccharide, xylotetraose [extracellular] ⇌ Xylooligosaccharide, xylotetraose [periplasm]

473. Xylotetraose transport via ABC system, periplasmatic
   ATP [cytoplasm] + H2O [cytoplasm] + Xylooligosaccharide, xylotetraose [periplasm] → ADP [cytoplasm] + H+ [cytoplasm] + phosphate [cytoplasm] + Xylooligosaccharide, xylotetraose [cytoplasm]

474. aldehydo-D-xylose diffusion extracellular to periplasm
   aldehydo-D-xylose [extracellular] ⇌ aldehydo-D-xylose [periplasm]

475. D-xylose transport via ABC system, periplasmatic
   ATP [cytoplasm] + H2O [cytoplasm] + aldehydo-D-xylose [periplasm] → ADP [cytoplasm] + H+ [cytoplasm] + phosphate [cytoplasm] + aldehydo-D-xylose [cytoplasm]

476. D-Xylose Reversible Transport, periplasmatic
   aldehydo-D-xylose [periplasm] ⇌ aldehydo-D-xylose [cytoplasm]

477. Zinc diffusion extracellular to periplasm
   Zinc [extracellular] ⇌ Zinc [periplasm]

478. zinc transport via ABC system, periplasmatic, EC 3.6.3.5
   ATP [cytoplasm] + H2O [cytoplasm] + Zinc [periplasm] → ADP [cytoplasm] + H+ [cytoplasm] + phosphate [cytoplasm] + Zinc [cytoplasm]

Subsystem: Transport, periplasmatic